AGORA2 Enterococcus faecium ERV1: Glycolysis/gluconeogenesis
Organism: Enterococcus faecium ERV1
31 reactions and 77 genes.

- H2O + Salicin 6-phosphate → 2-(Hydroxymethyl)phenol + D-Glucose 6-phosphate in the cytosol. 6-phospho-beta-glucosidase (EC 3.2.1.86), encoded by E6A31_RS02705 or HMPREF1361_RS04935 or WP_002294677.1 or HMPREF1361_RS08235 or HMPREF1361_RS10295 or WP_002354501.1 or WP_002293840.1 or WP_002333124.1 or HMPREF1361_RS04405 or WP_033705389.1 or HMPREF1361_RS04410 or HMPREF1361_RS08220.
- D-Glucose 6-phosphate ⇌ beta-D-glucose 6-phosphate in the cytosol. alpha-D-Glucose 6-phosphate ketol-isomerase (EC 5.3.1.9), encoded by E6A31_RS08105 or HMPREF1361_RS07365.
- beta-D-glucose 6-phosphate ⇌ D-Fructose 6-phosphate in the cytosol. beta-D-Glucose 6-phosphate ketol-isomerase (EC 5.3.1.9), encoded by E6A31_RS08105 or HMPREF1361_RS07365.
- ATP + D-Fructose 6-phosphate → ADP + D-Fructose 1,6-bisphosphate + H+ in the cytosol. Phosphofructokinase (EC 2.7.1.11), encoded by 1134819.3.1863_22.peg.
- D-Fructose 1,6-bisphosphate ⇌ Dihydroxyacetone phosphate + Glyceraldehyde 3-phosphate in the cytosol. Fructose-Bisphosphate Aldolase (EC 4.1.2.13), encoded by 1134819.3.1676_5.peg or 1134819.3.258_5.peg.
- Dihydroxyacetone phosphate ⇌ Glyceraldehyde 3-phosphate in the cytosol. Triose-Phosphate Isomerase (EC 5.3.1.1), encoded by 1134819.3.679_45.peg.
- Glyceraldehyde 3-phosphate + NAD+ + phosphate ⇌ 3-Phospho-D-glyceroyl phosphate + H+ + NADH in the cytosol. Glyceraldehyde-3-Phosphate Dehydrogenase (EC 1.2.1.12, 1.2.1.59), encoded by 1134819.3.1020_11.peg or 1134819.3.677_11.peg.
- 3-Phospho-D-glyceroyl phosphate ⇌ 2,3-bisphosphonato-D-glycerate(5-) + H+ in the cytosol. Diphosphoglyceromutase (EC 5.4.2.4), encoded by HMPREF1361_RS13520 or WP_002286827.1.
- 3-Phospho-D-glycerate + ATP ⇌ 3-Phospho-D-glyceroyl phosphate + ADP in the cytosol. Phosphoglycerate Kinase (EC 2.7.2.3), encoded by 1134819.3.678_30.peg.
- D-Fructose 1,6-bisphosphate + H2O → D-Fructose 6-phosphate + phosphate in the cytosol. Fructose-Bisphosphatase (EC 3.1.3.11), encoded by 1134819.3.647_9.peg.
- D-Glucose 6-phosphate ⇌ D-Fructose 6-phosphate in the cytosol. Glucose-6-Phosphate Isomerase (EC 5.3.1.9), encoded by 1134819.3.1507_27.peg.
- beta D-Glucose 1-phosphate ⇌ beta-D-glucose 6-phosphate in the cytosol. phosphoglucomutase (EC 5.4.2.2), encoded by (HMPREF1361_RS07295 or pgmB or HMPREF1361_RS02325 or HMPREF1361_RS01790 or pgmB or HMPREF1361_RS10840 or HMPREF1361_RS12085) or (HMPREF1361_RS10840 or HMPREF1361_RS12085 or pgmB or HMPREF1361_RS01790 or pgmB or HMPREF1361_RS02325 or HMPREF1361_RS07295).
- D-Glucose 1-phosphate ⇌ D-Glucose 6-phosphate in the cytosol. Phosphoglucomutase (EC 5.4.2.2, 5.4.2.5, 5.4.2.8), encoded by (WP_002327355.1 or HMPREF1361_RS04420) or (HMPREF1361_RS10840 or HMPREF1361_RS12085 or HMPREF1361_RS01790 or pgmB or HMPREF1361_RS02325 or pgmB or HMPREF1361_RS07295).
- H2O + Salicin 6-phosphate → 2-(Hydroxymethyl)phenol + beta-D-glucose 6-phosphate in the cytosol. Salicin 6 phosphate glucohydrolase (EC 3.2.1.86), encoded by (WP_002294677.1 or HMPREF1361_RS04935 or E6A31_RS02705 or HMPREF1361_RS08235 or HMPREF1361_RS10295 or HMPREF1361_RS04410 or WP_033705389.1 or HMPREF1361_RS08220 or WP_002333124.1 or WP_002293840.1 or WP_002354501.1 or HMPREF1361_RS04405) or (HMPREF1361_RS10295 or WP_033705389.1 or HMPREF1361_RS08220 or HMPREF1361_RS04410 or WP_002354501.1 or WP_002293840.1 or WP_002333124.1 or HMPREF1361_RS04405 or HMPREF1361_RS04935 or WP_002294677.1 or E6A31_RS02705 or HMPREF1361_RS08235).
- Arbutin 6-phosphate + H2O → D-Glucose 6-phosphate + Hydroquinone in the cytosol. Arbutin 6-phosphate glucohydrolase (EC 3.2.1.86), encoded by HMPREF1361_RS10295 or WP_002293840.1 or HMPREF1361_RS04405 or WP_002354501.1 or WP_002333124.1 or HMPREF1361_RS08220 or WP_033705389.1 or HMPREF1361_RS04410 or E6A31_RS02705 or HMPREF1361_RS04935 or WP_002294677.1 or HMPREF1361_RS08235.
- Arbutin 6-phosphate + H2O → beta-D-glucose 6-phosphate + Hydroquinone in the cytosol. Arbutin 6-phosphate glucohydrolase (EC 3.2.1.86), encoded by (HMPREF1361_RS04935 or WP_002294677.1 or E6A31_RS02705 or HMPREF1361_RS08235 or HMPREF1361_RS10295 or WP_033705389.1 or HMPREF1361_RS08220 or HMPREF1361_RS04410 or WP_002354501.1 or WP_002293840.1 or HMPREF1361_RS04405 or WP_002333124.1) or (HMPREF1361_RS10295 or WP_002354501.1 or WP_002293840.1 or WP_002333124.1 or HMPREF1361_RS04405 or WP_033705389.1 or HMPREF1361_RS04410 or HMPREF1361_RS08220 or E6A31_RS02705 or WP_002294677.1 or HMPREF1361_RS04935 or HMPREF1361_RS08235).
- Acetate + ATP + CoA → Acetyl-CoA + AMP + Diphosphate in the cytosol. Acetyl Coenzyme A Synthetase (EC 6.2.1.1), no gene assigned.
- S-Acetyldihydrolipoamide + CoA ⇌ Acetyl-CoA + dihydrolipoamide in the cytosol. pyruvate dehydrogenase (dihydrolipoamide) reversible (EC 2.3.1.12), encoded by HMPREF1361_RS06410.
- dihydrolipoamide + NAD+ → H+ + lipoamide + NADH in the cytosol. pyruvate dehydrogenase (dihydrolipoamide dehydrogenase) (EC 1.8.1.4), encoded by E6A31_RS02345 or HMPREF1361_RS06405 or HMPREF1361_RS13505.
- alpha-D-Hexose 1-phosphate ⇌ alpha-D-Hexose 6-phosphate in the cytosol. alpha-D-Hexose 1-phosphate 1,6-phosphomutase, encoded by pgmB or HMPREF1361_RS02325 or HMPREF1361_RS07295 or HMPREF1361_RS10840 or HMPREF1361_RS12085 or HMPREF1361_RS01790 or pgmB.
- Ethanol + NAD+ ⇌ Acetaldehyde + H+ + NADH in the cytosol. alcohol dehydrogenase (ethanol) (EC 1.1.1.1, 1.1.1.71), encoded by (E6A31_RS00955 or WP_002287572.1 or E6A31_RS07065 or E6A31_RS07060 or HMPREF1361_RS10320 or HMPREF1361_RS08070 or E6A31_RS13330 or E6A31_RS02965) or (E6A31_RS13330 or E6A31_RS02965 or HMPREF1361_RS10320 or HMPREF1361_RS08070 or WP_002287572.1 or E6A31_RS00955 or E6A31_RS07060 or E6A31_RS07065).
- 6-Phospho-beta-D-glucosyl-(1,4)-D-glucose + H2O → D-Glucose 6-phosphate + D-glucose in the cytosol. 6-phospho-beta-glucosidase (EC 3.2.1.86), encoded by (HMPREF1361_RS10295 or WP_002293840.1 or WP_002333124.1 or WP_002354501.1 or HMPREF1361_RS04405 or WP_033705389.1 or HMPREF1361_RS08220 or HMPREF1361_RS04410 or E6A31_RS02705 or WP_002294677.1 or HMPREF1361_RS04935 or HMPREF1361_RS08235) or (E6A31_RS02705 or WP_002294677.1 or HMPREF1361_RS04935 or HMPREF1361_RS08235 or HMPREF1361_RS10295 or WP_002293840.1 or WP_002333124.1 or WP_002354501.1 or HMPREF1361_RS04405 or WP_033705389.1 or HMPREF1361_RS04410 or HMPREF1361_RS08220).
- beta D-glucose ⇌ D-glucose in the cytosol. aldose 1-epimerase (glucose), reversible (EC 5.1.3.3), encoded by E6A31_RS05295 or HMPREF1361_RS10845 or HMPREF1361_RS10690 or HMPREF1361_RS13610.
- ATP + D-glucose → ADP + D-Glucose 6-phosphate + H+ in the cytosol. Hexokinase (D-Glucose:ATP) (EC 2.7.1.1, 2.7.1.2), encoded by HMPREF1361_RS07640 or WP_002288462.1.
- D-Glycerate 2-phosphate ⇌ H2O + Phosphoenolpyruvate in the cytosol. Enolase (EC 4.2.1.11), encoded by 1134819.3.680_3.peg.
- ADP + H+ + Phosphoenolpyruvate → ATP + Pyruvate in the cytosol. Pyruvate Kinase (EC 2.7.1.40), encoded by 1134819.3.1864_36.peg.
- L-lactate + NAD+ ⇌ H+ + NADH + Pyruvate in the cytosol. L-Lactate Dehydrogenase (EC 1.1.1.27), encoded by (E6A31_RS06465 or HMPREF1361_RS00060 or E6A31_RS12500 or HMPREF1361_RS03080) or (E6A31_RS12500 or HMPREF1361_RS03080 or HMPREF1361_RS00060 or E6A31_RS06465).
- ATP + D-Fructose 1-phosphate → ADP + D-Fructose 1,6-bisphosphate + H+ in the cytosol. fructose-1-phosphate kinase (EC 2.7.1.56), encoded by ((HMPREF1361_RS12335 or HMPREF1361_RS11715 or HMPREF1361_RS11680 or WP_002311314.1 or WP_002288288.1) and (HMPREF1361_RS11715 or pfkB or HMPREF1361_RS00900 or HMPREF1361_RS12335 or WP_010730466.1)) or (E6A31_RS02120 or HMPREF1361_RS13615).
- ATP + beta D-glucose → ADP + beta-D-glucose 6-phosphate + H+ in the cytosol. ATPD-glucose 6-phosphotransferase (EC 2.7.1.1), encoded by WP_002288462.1 or HMPREF1361_RS07640.
- ATP + D-Tagatose 6-phosphate → ADP + H+ + D-Tagatose 1,6-biphosphate in the cytosol. Phosphofructokinase (EC 2.7.1.11), encoded by ((pfkB or HMPREF1361_RS11715 or HMPREF1361_RS00900 or WP_010730466.1 or HMPREF1361_RS12335) and (HMPREF1361_RS12335 or WP_002288288.1 or HMPREF1361_RS11715 or HMPREF1361_RS11680 or WP_002311314.1)) or (pfkA or HMPREF1361_RS09055) or (HMPREF1361_RS07960 or HMPREF1361_RS04965 or E6A31_RS02690 or HMPREF1361_RS10610) or ispE or (E6A31_RS02120 or HMPREF1361_RS13615).
- D-Glycerate 2-phosphate ⇌ 3-Phospho-D-glycerate in the cytosol. Phosphoglycerate Mutase (EC 5.4.2.1, 5.4.2.11, 5.4.2.12), encoded by 1134819.3.156_33.peg or 1134819.3.222_33.peg or 1134819.3.491_33.peg.